One subsystem of S63_minglc_871_04-11-2021 (andreas-wagner-uzh/community-assembly-2022), a genome-scale metabolic model of an organism or community that the file does not name: 3 reactions.
The model file names no subsystems; reactions are grouped by the subsystem or pathway that their identifiers have in BiGG, VMH, KEGG or MetaCyc, so a group may be only a fragment of its pathway.

1. rxn05023
   H2O + 14dhncoa -> CoA + 1-4-Dihydroxy-2-naphthoate  (cytosol)

2. rxn03394
   NADPH + O2 + H+ + 2-Octaprenylphenol -> H2O + NADP + 2-Octaprenyl-6-hydroxyphenol  (cytosol)

3. 4-Hydroxyphenylpyruvate:oxygen oxidoreductase
   O2 + p-hydroxyphenylpyruvate -> CO2 + Homogentisate  (cytosol)

Subsystem: Ubiquinone and other terpenoid-quinone biosynthesis